One subsystem of blankName (saracardoso/Metabolic_Models), a genome-scale metabolic model of Homo sapiens: 94 reactions and 109 genes.

1. MAR00448, EC 2.7.1.30
   ATP + glycerol => ADP + H+ + sn-glycerol-3-phosphate  (mitochondria)
   Genes: GK5 or GK2 or GK or GK3
   Evidence: PMID 6316940
   KEGG R00847; MetaNetX MNXR100348 Closed in the default model.

2. MAR00579, EC 2.3.1.15
   sn-glycerol-3-phosphate + acyl-CoA pool => CoA + 1-acylglycerol-3P pool  (mitochondria)
   Genes: GPAM or GPAT3 or GPAT4 or GPAT2
   Evidence: PMID 12573444, 17170135, 17389595
   KEGG R00851

3. MAR00580, EC 2.3.1.51
   1-acylglycerol-3P pool + acyl-CoA pool => CoA + phosphatidate-CL pool  (mitochondria)
   Genes: ABHD5 or AGPAT4 or MBOAT2 or AGPAT5 or AGPAT3 or AGPAT2 or MBOAT1 or LCLAT1 or AGPAT1
   Evidence: PMID 16620771
   KEGG R02241

4. MAR00581, EC 2.7.7.41
   CTP + H+ + phosphatidate-CL pool => CDP-diacylglycerol-CL pool + PPi  (mitochondria)
   Genes: CDS2 or CDS1
   Evidence: PMID 1330695, 9115637

5. MAR00582, EC 2.7.8.5
   CDP-diacylglycerol-CL pool + sn-glycerol-3-phosphate => CMP + H+ + PGP-CL pool  (mitochondria)
   Genes: PGS1
   Evidence: PMID 10799718, 12531542, 566612

6. MAR00584, EC 3.1.3.27
   H2O + PGP-CL pool => PG-CL pool + Pi  (mitochondria)
   Evidence: PMID 10799718, 12531542, 566612

7. MAR00586, EC 2.7.8.-
   CDP-diacylglycerol-CL pool + PG-CL pool => CL pool + CMP + H+  (mitochondria)
   Genes: CRLS1
   Evidence: PMID 10799718, 12531542, 1550861, 566612, 7833797
   KEGG R02030; MetaNetX MNXR96794 Closed in the default model.

8. MAR00481, EC 1.1.1.8
   DHAP + H+ + NADH => NAD+ + sn-glycerol-3-phosphate  (peroxisome)
   Genes: GPD1L or GPD1
   Evidence: PMID 17045662, 7772607
   KEGG R00842; MetaNetX MNXR99876

9. MAR00589, EC 2.3.1.51
   1-acylglycerol-3P pool + acyl-CoA pool => CoA + phosphatidate-LD-PC pool  (cytosol)
   Genes: ABHD5 or AGPAT4 or MBOAT2 or AGPAT5 or AGPAT3 or AGPAT2 or MBOAT1 or LCLAT1 or AGPAT1
   Evidence: PMID 16620771
   KEGG R02241 Closed in the default model.

10. MAR00597, EC 3.1.3.4
   H2O + phosphatidate-LD-PC pool => 1,2-diacylglycerol-LD-PC pool + Pi  (cytosol)
   Genes: PLPP1 or LPIN2 or PLPPR2 or PLPPR4 or PLPPR3 or LPIN3 or LPIN1 or PLPP2 or PLPP5 or PLPP3 or PLPP4
   Evidence: PMID 8403799, 9370313
   KEGG R02239 Closed in the default model.

11. MAR00625, EC 2.7.8.2
   1,2-diacylglycerol-LD-PC pool + CDP-choline => CMP + H+ + PC-LD pool  (cytosol)
   Genes: CHPT1 or CEPT1
   Evidence: PMID 3029085, 6295501
   MetaNetX MNXR96592 Closed in the default model.

12. MAR00623, EC 2.7.8.29
   PC-LD pool + serine => choline + PS-LD pool  (cytosol)
   Genes: PTDSS1
   Evidence: PMID 10718344, 10600531
   KEGG R07377

13. MAR00636, EC 2.7.1.32
   ATP + choline => ADP + H+ + phosphocholine  (cytosol)
   Genes: CHKB or CHKA
   Evidence: PMID 11964179, 1618328, 199433, 9370318
   Rhea 12838, 12837; KEGG R01021; MetaNetX MNXR96702

14. MAR00638, EC 2.7.7.15
   CTP + H+ + phosphocholine => CDP-choline + PPi  (cytosol)
   Genes: PCYT1B or PCYT1A
   Evidence: PMID 10480912, 2557076, 8385107, 9593753
   Rhea 18998, 18997; KEGG R01890; MetaNetX MNXR96686 Closed in the default model.

15. MAR00468, EC 2.7.8.2
   1,2-diacylglycerol-bile-PC pool + CDP-choline => bile-PC pool + CMP + H+  (cytosol)
   Genes: CHPT1 or CEPT1
   Evidence: PMID 3029085, 6295501
   MetaNetX MNXR96592 Closed in the default model.

16. MAR08424, EC 3.1.3.75
   H2O + phosphocholine => choline + Pi  (cytosol)
   Genes: PHOSPHO1
   Rhea 10493, 10492; KEGG R06871; MetaNetX MNXR96686 Closed in the default model.

17. MAR00640, EC 2.3.1.6
   acetyl-CoA + choline => acetylcholine + CoA  (cytosol)
   Genes: CHAT
   Rhea 18822, 18821; KEGG R01023; MetaNetX MNXR96666 Closed in the default model.

18. MAR00641, EC 3.1.1.7, 3.1.1.8
   acetylcholine + H2O => acetate + choline + H+  (cytosol)
   Genes: ACHE or BCHE
   Rhea 17562, 17561; KEGG R01026 Closed in the default model.

19. MAR00627, EC 4.1.1.65
   H+ + PS-LD pool => CO2 + PE-LD pool  (cytosol)
   Genes: PISD
   KEGG R02055

20. MAR00622, EC 2.7.8.29
   PE-LD pool + serine => ethanolamine + PS-LD pool  (cytosol)
   Genes: PTDSS2
   Evidence: PMID 15052332
   KEGG R07376; MetaNetX MNXR103291 Closed in the default model.

21. MAR00647, EC 4.3.1.7
   ethanolamine => acetaldehyde + H+ + NH3  (cytosol)
   KEGG R00749; MetaNetX MNXR97968 Closed in the default model.

22. MAR00648, EC 2.7.1.82
   ATP + ethanolamine => ADP + ethanolamine-phosphate + H+  (cytosol)
   Genes: CHKB or CHKA or ETNK1 or ETNK2
   Evidence: PMID 216713, 9370318
   KEGG R01468; MetaNetX MNXR97969 Closed in the default model.

23. MAR00649, EC 3.1.3.75
   ethanolamine-phosphate + H2O => ethanolamine + Pi  (cytosol)
   Genes: PHOSPHO1
   Evidence: PMID 14983068
   KEGG R06870; MetaNetX MNXR97976 Closed in the default model.

24. MAR00651, EC 2.7.7.14
   CTP + ethanolamine-phosphate + H+ => CDP-ethanolamine + PPi  (cytosol)
   Genes: PCYT2
   Evidence: PMID 8385107
   Rhea 24593, 24592; KEGG R02038; MetaNetX MNXR102498

25. MAR00614, EC 2.7.8.1
   1,2-diacylglycerol-LD-PE pool + CDP-ethanolamine => CMP + H+ + PE-LD pool  (cytosol)
   Genes: CEPT1 or SELENOI
   Evidence: PMID 17132865
   KEGG R02057; MetaNetX MNXR96611

26. MAR00642, EC 3.1.4.4
   H2O + PE-LD pool => ethanolamine + H+ + phosphatidate-LD-PE pool  (cytosol)
   Genes: PLD1 or PLD3 or PLD2 or PLD4
   Evidence: PMID 1869526
   KEGG R02051 Closed in the default model.

27. MAR00598, EC 3.1.3.4
   H2O + phosphatidate-LD-PE pool => 1,2-diacylglycerol-LD-PE pool + Pi  (cytosol)
   Genes: PLPP1 or LPIN2 or PLPPR2 or PLPPR4 or PLPPR3 or LPIN3 or LPIN1 or PLPP2 or PLPP5 or PLPP3 or PLPP4
   Evidence: PMID 8403799, 9370313
   KEGG R02239

28. MAR00643, EC 3.1.1.4
   H2O + PE-LD pool => 1-acyl-PE pool + H+ + fatty acid pool  (cytosol)
   Genes: PLA2G10 or PLA2G3 or PLA2G4C or PLA2G4A or PLA2G2D or PLA2G12A or PLA2G5 or PLA2G12B or PLA2G2F or PLA2G4D or PLB1 or PLA2G4F or JMJD7-PLA2G4B or PLA2G1B or PLAAT3 or PLA2G6 or PLA2G2C or PLA2G4E or PLA2G2A or PLA2G2E or PLA2G4B
   KEGG R02053

29. MAR00644, EC 2.3.1.23
   1-acyl-PE pool + acyl-CoA pool => CoA + PE-LD pool  (cytosol)
   Genes: LPCAT2 or LPCAT3 or LPCAT1 or LPCAT4
   KEGG R04480; MetaNetX MNXR108914 Closed in the default model.

30. MAR00653, EC 2.1.1.17
   PE-LD pool + SAM => H+ + PE-NME-LD pool + SAH  (cytosol)
   Genes: PEMT
   KEGG R02056; MetaNetX MNXR107293

31. MAR00654, EC 2.1.1.17
   PE-NME-LD pool + SAM => H+ + PPE-NME2-LD pool + SAH  (cytosol)
   Genes: PEMT
   Evidence: PMID 12431977
   KEGG R03424; MetaNetX MNXR103445

32. MAR00657, EC 2.1.1.17
   PPE-NME2-LD pool + SAM => H+ + PC-LD pool + SAH  (cytosol)
   Genes: PEMT
   Evidence: PMID 12431977
   KEGG R01320; MetaNetX MNXR103938

33. MAR00629, EC 3.1.4.4
   H2O + PC-LD pool => choline + H+ + phosphatidate-LD-PC pool  (cytosol)
   Genes: PLD1 or PLD3 or PLD2 or PLD4 or PLD6
   Evidence: PMID 10425394, 10818442, 1869526
   KEGG R01310 Closed in the default model.

34. MAR00630, EC 3.1.1.4
   H2O + PC-LD pool => 2-lysolecithin pool + H+ + fatty acid pool  (cytosol)
   Genes: PLA2G10 or PLA2G3 or PLA2G4C or PLA2G4A or PLA2G2D or PLA2G12A or PLA2G5 or PLA2G12B or PLA2G2F or PLA2G4D or PLB1 or PLA2G4F or JMJD7-PLA2G4B or PLA2G1B or PLAAT3 or PLA2G6 or PLA2G2C or PLA2G4E or PLA2G2A or PLA2G2E or PLA2G4B
   Evidence: PMID 11275266, 14744027, 7356635
   KEGG R01315 Closed in the default model.

35. MAR00632, EC 2.3.1.23
   2-lysolecithin pool + acyl-CoA pool => CoA + PC-LD pool  (cytosol)
   Genes: LPCAT2 or LPCAT3 or LPCAT1 or LPCAT4
   KEGG R01318; MetaNetX MNXR106921 Closed in the default model.

36. MAR00634, EC 2.3.1.43
   cholesterol + PC-LD pool => 2-lysolecithin pool + cholesterol-ester pool  (cytosol)
   Genes: LCAT
   Evidence: PMID 4335615, 4340992, 9829992
   KEGG R02114; MetaNetX MNXR107314, MNXR124321 Closed in the default model.

37. MAR00633, EC 3.1.1.5
   2-lysolecithin pool + H2O => H+ + sn-glycerol-3-PC + fatty acid pool  (cytosol)
   Genes: LYPLA2 or PNPLA6 or PLA2G15 or LGALS13 or CLC or PLA2G4A or LYPLA1 or PNPLA7 or PNPLA8 or PLB1 or ASPG or CLCF1
   KEGG R02746 Closed in the default model.

38. MAR00635, EC 3.1.4.2
   H2O + sn-glycerol-3-PC => choline + H+ + sn-glycerol-3-phosphate  (cytosol)
   Genes: GPCPD1
   KEGG R01030

39. MAR00483, EC 1.1.5.3
   sn-glycerol-3-phosphate [cytosol] + ubiquinone [mitochondria] => DHAP [cytosol] + ubiquinol [mitochondria]
   Genes: GPD2
   Evidence: PMID 11955283, 2115809, 2923620, 3338458, 340460, 8401296, 8549872, 8579375, 9171333, 9244403, 9559543
   KEGG R00849; MetaNetX MNXR106713 Closed in the default model.

40. MAR00478, EC 1.1.1.94
   DHAP + H+ + NADPH => NADP+ + sn-glycerol-3-phosphate  (cytosol)
   Genes: GPD1
   Evidence: PMID 16460752
   Rhea 11094, 11092; KEGG R00844; MetaNetX MNXR99876 Closed in the default model.

41. MAR00482, EC 1.1.5.3
   FAD + sn-glycerol-3-phosphate => DHAP + FADH2  (cytosol)
   Genes: GPD2
   KEGG R00848; MetaNetX MNXR99875 Closed in the default model.

42. MAR00479, EC 1.1.1.8
   DHAP + H+ + NADH => NAD+ + sn-glycerol-3-phosphate  (cytosol)
   Genes: GPD1L or GPD1
   Evidence: PMID 17045662, 7772607
   KEGG R00842; MetaNetX MNXR99876

43. Phosphatidyl-CMP: Glycerophosphate Phosphatidyltransferase, EC 2.7.8.11
   sn-glycerol-3-phosphate + CDP-diacylglycerol-CL pool => CMP + H+ + PGP-CL pool  (cytosol)
   Genes: PGS1
   Evidence: PMID 10799718
   MetaNetX MNXR102578

44. Phosphatidylglycerol Phosphate Phosphatase (Homo Sapiens), EC 3.1.3.27
   H2O + PGP-CL pool => Pi + PG-CL pool  (cytosol)
   Genes: PTPMT1
   Evidence: PMID 10799718
   MetaNetX MNXR102585

45. Cardiolipin Synthase (Homo Sapiens), EC 2.3.1.21
   PG-CL pool + CDP-diacylglycerol-CL pool => CL pool + CMP + H+  (cytosol)
   Genes: CRLS1
   Evidence: PMID 10799718
   MetaNetX MNXR96795

46. MAR09805, EC 3.1.4.38
   H2O + sn-glycerol-3-PC => glycerol + H+ + phosphocholine  (cytosol)
   Genes: ENPP6
   KEGG R02591; MetaNetX MNXR107601 Closed in the default model.

47. MAR00450, EC 2.7.1.30
   ATP + glycerol => ADP + H+ + sn-glycerol-3-phosphate  (cytosol)
   Genes: GK5 or GK2 or GK or GK3
   Evidence: PMID 15845384, 6316940
   KEGG R00847; MetaNetX MNXR100348 Closed in the default model.

48. Glycerophosphocholine Phosphodiesterase, EC 3.1.4.2
   H2O + sn-glycerol-3-PC => choline + H+ + Glycerol 2-Phosphate  (cytosol)
   Genes: GPCPD1
   Evidence: PMID 182119, 3829393

49. MAR07597
   alkyl-glycerone-3-phosphate + 2 H+ + NADPH + fatty acid pool => 2-acyl-1-alkyl-sn-glycero-3-phosphate + H2O + NADP+  (cytosol)
   MetaNetX MNXR95541 Closed in the default model.

50. MAR00645, EC 3.1.1.5
   1-acyl-PE pool + H2O => H+ + sn-glycerol-3-PE + fatty acid pool  (cytosol)
   Genes: LYPLA2 or PNPLA6 or PLA2G15 or LGALS13 or CLC or PLA2G4A or LYPLA1 or PNPLA7 or PNPLA8 or PLB1 or ASPG or CLCF1
   KEGG R03416

51. MAR00646, EC 3.1.4.2
   H2O + sn-glycerol-3-PE => ethanolamine + H+ + sn-glycerol-3-phosphate  (cytosol)
   Genes: GPCPD1
   KEGG R01470; MetaNetX MNXR100411

52. MAR00615, EC 2.7.8.1
   1,2-diacylglycerol-LD-PS pool + CDP-ethanolamine => CMP + H+ + PE-PS-LD pool  (cytosol)
   Genes: CEPT1 or SELENOI
   Evidence: PMID 17132865
   KEGG R02057; MetaNetX MNXR96611 Closed in the default model.

53. MAR00616, EC 4.1.1.65
   CO2 + PE-PS-LD pool => H+ + PS-LD pool  (cytosol)
   Genes: PISD
   Evidence: PMID 15052332, 6859873, 9211308
   KEGG R02055 Closed in the default model.

54. MAR00660, EC 3.1.4.4
   H2O + PS-LD pool => H+ + phosphatidate-LD-PS pool + serine  (cytosol)
   Genes: PLD1 or PLD3 or PLD2 or PLD4
   Evidence: PMID 11182251
   MetaNetX MNXR103867 Closed in the default model.

55. MAR00599, EC 3.1.3.4
   H2O + phosphatidate-LD-PS pool => 1,2-diacylglycerol-LD-PS pool + Pi  (cytosol)
   Genes: PLPP1 or LPIN2 or PLPPR2 or PLPPR4 or PLPPR3 or LPIN3 or LPIN1 or PLPP2 or PLPP5 or PLPP3 or PLPP4
   Evidence: PMID 8403799, 9370313
   KEGG R02239 Closed in the default model.

56. MAR04627, EC 2.1.1.103
   ethanolamine-phosphate + SAM => H+ + N-methylethanolamine-phosphate + SAH  (cytosol)
   Genes: CYP27A1
   Evidence: PMID 2403362
   KEGG R02037; MetaNetX MNXR105345 Closed in the default model.

57. MAR04838, EC 2.1.1.103
   N-methylethanolamine-phosphate + SAM => 2 H+ + phosphodimethylethanolamine + SAH  (cytosol)
   Genes: CYP27A1
   Evidence: PMID 2403362
   KEGG R06868; MetaNetX MNXR105385 Closed in the default model.

58. MAR04839, EC 2.1.1.103
   phosphodimethylethanolamine + SAM => phosphocholine + SAH  (cytosol)
   Genes: CYP27A1
   Evidence: PMID 2403362
   KEGG R06869; MetaNetX MNXR105386 Closed in the default model.

59. MAR00590, EC 2.3.1.51
   1-acylglycerol-3P pool + acyl-CoA pool => CoA + phosphatidate-LD-PE pool  (cytosol)
   Genes: ABHD5 or AGPAT4 or MBOAT2 or AGPAT5 or AGPAT3 or AGPAT2 or MBOAT1 or LCLAT1 or AGPAT1
   Evidence: PMID 16620771
   KEGG R02241 Closed in the default model.

60. MAR00591, EC 2.3.1.51
   1-acylglycerol-3P pool + acyl-CoA pool => CoA + phosphatidate-LD-PS pool  (cytosol)
   Genes: ABHD5 or AGPAT4 or MBOAT2 or AGPAT5 or AGPAT3 or AGPAT2 or MBOAT1 or LCLAT1 or AGPAT1
   Evidence: PMID 16620771
   KEGG R02241 Closed in the default model.

61. MAR00592, EC 2.3.1.51
   1-acylglycerol-3P pool + acyl-CoA pool => CoA + phosphatidate-LD-PI pool  (cytosol)
   Genes: ABHD5 or AGPAT4 or MBOAT2 or AGPAT5 or AGPAT3 or AGPAT2 or MBOAT1 or LCLAT1 or AGPAT1
   Evidence: PMID 16620771
   KEGG R02241 Closed in the default model.

62. MAR00600, EC 3.1.3.4
   H2O + phosphatidate-LD-PI pool => 1,2-diacylglycerol-LD-PI pool + Pi  (cytosol)
   Genes: PLPP1 or LPIN2 or PLPPR2 or PLPPR4 or PLPPR3 or LPIN3 or LPIN1 or PLPP2 or PLPP5 or PLPP3 or PLPP4
   Evidence: PMID 8403799, 9370313
   KEGG R02239 Closed in the default model.

63. Phosphatidate Cytidylyltransferase, EC 2.7.7.41
   CTP + H+ + phosphatidate-LD-PI pool => CDP-diacylglycerol-LD-PI pool + PPi  (cytosol)
   Genes: CDS2 or CDS1
   MetaNetX MNXR96563

64. MAR00607, EC 2.7.7.41
   CDP-diacylglycerol-LD-PI pool + PPi => CTP + H+ + phosphatidate-LD-PI pool  (cytosol)
   Genes: CDS2 or CDS1
   Evidence: PMID 1330695, 9370329
   KEGG R01799 Closed in the default model.

65. MAR00610, EC 2.7.8.11
   CDP-diacylglycerol-LD-PI pool + inositol => CMP + H+ + PI pool  (cytosol)
   Genes: CDIPT
   Evidence: PMID 9370331
   KEGG R01802; MetaNetX MNXR96527

66. MAR00593, EC 2.3.1.51
   1-acylglycerol-3P pool + acyl-CoA pool => CoA + phosphatidate-LD-SM pool  (cytosol)
   Genes: ABHD5 or AGPAT4 or MBOAT2 or AGPAT5 or AGPAT3 or AGPAT2 or MBOAT1 or LCLAT1 or AGPAT1
   Evidence: PMID 16620771
   KEGG R02241 Closed in the default model.

67. MAR00601, EC 3.1.3.4
   H2O + phosphatidate-LD-SM pool => 1,2-diacylglycerol-LD-SM pool + Pi  (cytosol)
   Genes: PLPP1 or LPIN2 or PLPPR2 or PLPPR4 or PLPPR3 or LPIN3 or LPIN1 or PLPP2 or PLPP5 or PLPP3 or PLPP4
   Evidence: PMID 8403799, 9370313
   KEGG R02239 Closed in the default model.

68. MAR00594, EC 2.3.1.51
   1-acylglycerol-3P-bile-PC pool + acyl-CoA-bile-PC pool => CoA + phosphatidate-bile-PC pool  (cytosol)
   Genes: ABHD5 or AGPAT4 or MBOAT2 or AGPAT5 or AGPAT3 or AGPAT2 or MBOAT1 or LCLAT1 or AGPAT1
   Evidence: PMID 16620771
   KEGG R02241 Closed in the default model.

69. MAR00602, EC 3.1.3.4
   H2O + phosphatidate-bile-PC pool => 1,2-diacylglycerol-bile-PC pool + Pi  (cytosol)
   Genes: PLPP1 or LPIN2 or PLPPR2 or PLPPR4 or PLPPR3 or LPIN3 or LPIN1 or PLPP2 or PLPP5 or PLPP3 or PLPP4
   Evidence: PMID 15258914, 17463059
   KEGG R02239 Closed in the default model.

70. MAR00613, EC 2.7.8.11
   CDP-diacylglycerol-LD-PI pool + inositol => CMP + H+ + PI pool  (endoplasmic reticulum)
   Genes: CDIPT
   Evidence: PMID 9370331
   KEGG R01802

71. MAR07591, EC 1.1.1.2
   NADP+ + 1-acylglycerol-3P pool <=> acylglycerone-phosphate + H+ + NADPH  (cytosol)
   Genes: AKR1A1
   Evidence: PMID 7669785
   KEGG R02756

72. MAR07594, EC 2.5.1.26
   acylglycerone-phosphate + Hydroxy Alkyl Chain => alkyl-glycerone-3-phosphate + H+ + fatty acid pool  (peroxisome)
   Genes: AGPS
   KEGG R04311; MetaNetX MNXR108801, MNXR95614

73. MAR07612, EC 3.1.1.47
   2-acetyl-1-alkyl-sn-glycero-3-phosphocholine + H2O => 1-organyl-2-lyso-sn-glycero-3-phosphocholine + acetate + H+  (extracellular)
   Genes: PLA2G7
   KEGG R04452; MetaNetX MNXR102323, MNXR108896 Closed in the default model.

74. MAR07755, EC 2.7.1.29
   ATP + glycerone => ADP + DHAP + H+  (extracellular)
   Genes: TKFC
   KEGG R01011; MetaNetX MNXR97361

75. MAR08362, EC 2.3.1.6
   acetylcholine + CoA => acetyl-CoA + choline  (nucleus)
   Genes: CHAT
   Rhea 18824, 18821; KEGG R01023; MetaNetX MNXR96685 Closed in the default model.

76. MAR08421, EC 3.1.1.7, 3.1.1.8
   acetylcholine + H2O => acetate + choline + H+  (extracellular)
   Genes: ACHE or BCHE
   Rhea 17562, 17561; KEGG R01026; MetaNetX MNXR95261 Closed in the default model.

77. MAR08519, EC 3.1.1.47
   2-acetyl-1-alkyl-sn-glycero-3-phosphocholine + H2O => 1-alkyl-2-lysoglycerol-3-phosphocholine + acetate + H+  (extracellular)
   Genes: PLA2G7
   KEGG R04452; MetaNetX MNXR102323 Closed in the default model.

78. MAR08522
   1-radyl-2-acyl-sn-glycero-3-phosphocholine + H2O => 1-alkyl-2-lysoglycerol-3-phosphocholine + H+ + fatty acid pool  (cytosol)
   MetaNetX MNXR102877 Closed in the default model.

79. MAR08521
   1-alkyl-2-lysoglycerol-3-phosphocholine + acetyl-CoA => 2-acetyl-1-alkyl-sn-glycero-3-phosphocholine + CoA  (cytosol)
   Genes: LPCAT2 or LPCAT1 or LPCAT4
   KEGG R03437; MetaNetX MNXR102325 Closed in the default model.

80. MAR07611, EC 3.1.1.47
   2-acetyl-1-alkyl-sn-glycero-3-phosphocholine + H2O => 1-organyl-2-lyso-sn-glycero-3-phosphocholine + acetate + H+  (cytosol)
   Genes: PAFAH1B1 or PAFAH1B3 or PAFAH2 or ASPG or PAFAH1B2
   KEGG R04452; MetaNetX MNXR102323, MNXR108896 Closed in the default model.

81. MAR07613, EC 2.3.1.67
   1-organyl-2-lyso-sn-glycero-3-phosphocholine + acetyl-CoA => 2-acetyl-1-alkyl-sn-glycero-3-phosphocholine + CoA  (cytosol)
   Genes: LPCAT2 or LPCAT1
   KEGG R03437; MetaNetX MNXR102325, MNXR108169 Closed in the default model.

82. MAR08518, EC 3.1.1.47
   2-acetyl-1-alkyl-sn-glycero-3-phosphocholine + H2O => 1-alkyl-2-lysoglycerol-3-phosphocholine + acetate + H+  (cytosol)
   Genes: PAFAH1B1 or PAFAH1B3 or PAFAH2 or ASPG or PAFAH1B2
   KEGG R04452; MetaNetX MNXR102323 Closed in the default model.

83. RE3378C, EC 1.14.14.1
   1-alkyl-2-lysoglycerol-3-phosphocholine + H2O => choline + H+ + 1-Alkyl-Sn-Glycerol 3-Phosphate  (cytosol) Closed in the default model.

84. RE3039C
   acetyl-CoA + 1-Alkyl-Sn-Glycerol 3-Phosphate <=> CoA + 1-Alkyl-2-Acetyl-Sn-Glycerol 3-Phosphate  (cytosol)

85. Alkylacetylglycerophosphatase, EC 3.1.3.59
   H2O + 1-Alkyl-2-Acetyl-Sn-Glycerol 3-Phosphate <=> 1-alkyl-2-acetyl-sn-glycerol + Pi  (cytosol)
   Evidence: PMID 8786821

86. MAR08523, EC 3.1.4.4
   H2O + PC-LD pool => choline + H+ + phosphatidate-LD-PC pool  (Golgi apparatus)
   Genes: PLD1 or PLD3 or PLD2 or PLD4
   KEGG R01310; MetaNetX MNXR102408 Closed in the default model.

87. Phosphatidate Cytidylyltransferase, EC 2.7.7.41
   CTP + H+ + phosphatidate-LD-PI pool => PPi + CDP-diacylglycerol-LD-PI pool  (mitochondria)
   Genes: CDS2 or CDS1
   MetaNetX MNXR96563 Closed in the default model.

88. Diacylglycerol Phosphate Kinase (Homo Sapiens), EC 2.7.1.107
   1,2-diacylglycerol-LD-TAG pool + ATP => ADP + H+ + phosphatidate-LD-TAG pool  (nucleus)
   Genes: DGKZ or DGKI
   MetaNetX MNXR97113 Closed in the default model.

89. Phosphatidylethanolamine N-Methyltransferase, EC 2.1.1.17
   PE-LD pool + 3 SAM => 3 H+ + PC-LD pool + 3 SAH  (endoplasmic reticulum)
   Genes: PEMT
   Evidence: PMID 9989271
   MetaNetX MNXR102503

90. MAR08525, EC 3.1.4.4
   H2O + PC-LD pool => choline + H+ + phosphatidate-LD-PC pool  (endoplasmic reticulum)
   Genes: PLD1 or PLD3 or PLD2 or PLD4
   KEGG R01310; MetaNetX MNXR102408 Closed in the default model.

91. Phosphatidylserine Decarboxylase, EC 4.1.1.65
   H+ + PS-LD pool => CO2 + PE-LD pool  (mitochondria)
   Genes: PISD
   Evidence: PMID 15052331, 9370338
   MetaNetX MNXR103241

92. Phosphatidylethanolamine N-Methyltransferase, EC 2.1.1.17
   PE-LD pool + 3 SAM => 3 H+ + 3 SAH + PC-LD pool  (mitochondria)
   Genes: PEMT
   Evidence: PMID 9989271
   MetaNetX MNXR102503

93. Choline Phosphatase, EC 3.1.4.4
   H2O + PC-LD pool => choline + H+ + phosphatidate-LD-PC pool  (mitochondria)
   Genes: PLD1
   Evidence: PMID 11481335, 8530346
   MetaNetX MNXR102408 Closed in the default model.

94. Alcohol Dehydrogenase (NADP+), EC 1.1.1.2
   alkyl-glycerone-3-phosphate + H+ + NADPH => NADP+ + 1-Alkyl-Sn-Glycerol 3-Phosphate  (cytosol)
   Genes: AKR1A1
   Evidence: PMID 3615425

Subsystem: Glycerophospholipid metabolism